1199191.3 (emmamglass/PATHGENN): Pyruvate metabolism
Organism: Legionella pneumophila subsp. pneumophila str. Thunder Bay
10 reactions and 15 genes.
The model file names no subsystems; reactions are grouped by the subsystem or pathway that their identifiers have in BiGG, VMH, KEGG or MetaCyc, so a group may be only a fragment of its pathway.
Identifiers like lpu:LPE509_01305 are KEGG genes, often of other species, which seem to stand in for this genome's matching genes.

- Acetylphosphate + H2O → Phosphate + Acetate + H+ in the cytosol. Acylphosphatase (EC 3.6.1.7), encoded by lpu:LPE509_01305 or pecq:AD017_30410.
- ATP + Acetate → Acetyl adenylate + PPi in the cytosol. ATP:acetate adenylyltransferase (EC 6.2.1.1), encoded by lpn:lpg0127 or lok:Loa_02491.
- CoA + Acetyl adenylate ⇌ AMP + Acetyl-CoA + H+ in the cytosol. Acetyl Adenylate:Coa Acetyltransferase (EC 6.2.1.1), encoded by lpn:lpg0127 or lok:Loa_02491.
- (R)-S-Lactoylglutathione + H2O ⇌ GSH + D-Lactate + H+ in the cytosol. Glyoxalase Ii (EC 3.1.2.6), encoded by paef:R50345_12285 or tped:TPE_0046 or lpn:lpg1295.
- (R)-S-Lactoylglutathione ⇌ GSH + 2-Oxopropanal in the cytosol. (R)-S-Lactoylglutathione methylglyoxal-lyase (isomerizing) (EC 4.4.1.5), encoded by lpn:lpg1882 or nct:NMSP_0817.
- NAD + L-Malate ⇌ NADH + CO2 + Pyruvate in the cytosol. 'malic' enzyme (EC 1.1.1.38, 1.1.1.39), encoded by lpn:lpg2971 or lpn:lpg1280.
- NTP + Pyruvate ⇌ NDP + Phosphoenolpyruvate + H+ in the cytosol. NTP:pyruvate O2-phosphotransferase (EC 2.7.1.40), encoded by lpn:lpg0136.
- H2O + CO2 + Phosphoenolpyruvate ⇌ Phosphate + Oxaloacetate + H+ in the cytosol. Phosphoenolpyruvate Carboxylase (EC 4.1.1.31), encoded by lpn:lpg1607.
- H2O + ATP + Pyruvate → Phosphate + AMP + Phosphoenolpyruvate + 3 H+ in the cytosol. ATP:pyruvate, water phosphotransferase (EC 2.7.9.2), encoded by lpm:LP6_2197.
- NADP + L-Malate ⇌ NADPH + CO2 + Pyruvate in the cytosol. Malate Dehydrogenase (Oxaloacetate Decarboxylating) (Nadp+) (EC 1.1.1.40), encoded by lpu:LPE509_02564.